NAD salvage pathway II (PNC IV cycle) in an organism or community that the file does not name
Subsystem of filtered-Reactions.tbl (DriesClose/Validation-PaRMMoSaHN), a genome-scale metabolic model of an organism or community that the file does not name. It holds 3 reactions and 2 genes.

1. ATP:nicotinamide-nucleotide adenylyltransferase, EC 2.7.7.18
   ATP + Nicotinamide ribonucleotide <-> PPi + NAD  (cytosol)
   Genes: MAHDIM_06300

2. ATP:nicotinamide-nucleotide adenylyltransferase, EC 2.7.7.18
   ATP + Nicotinate ribonucleotide <-> PPi + Deamido-NAD  (cytosol)
   Genes: MAHDIM_06300

3. deamido-NAD+:ammonia ligase (AMP-forming), EC 6.3.1.5
   ATP + NH3 + Deamido-NAD -> PPi + 2 H+ + NAD + AMP  (cytosol)
   Genes: MAHDIM_06320